One subsystem of AGORA2 Acinetobacter baumannii AB1H8, a genome-scale metabolic model of Acinetobacter baumannii AB1H8, version 2.01: 4 reactions and 8 genes.

reaction | equation | compartment | EC | gene rule | PMID
Malonate decarboxylase | Malonate + H+ → Acetate + CO2 | cytosol | 4.1.1.89 | B820_RS0101775 and unknown gene and B820_RS0101770 and B820_RS0101780 and unknown gene and B820_RS0101790 and unknown gene | -
NADPH protein-disulfide oxidoreductase | NADP+ + Protein dithiol ⇌ H+ + NADPH + Protein disulfide | cytosol | - | B820_RS0107860 | -
Tricarballylate oxidase | Ubiquinone-8 + Tricarballylate → cis-Aconitate + Ubiquinol-8 | cytosol | - | B820_RS0114385 and B820_RS0114390 | -
Peptide-methionine thioredoxin-disulfide S-oxidoreductase | H2O + Peptide-L-methionine + Oxidized thioredoxin ⇌ Peptide-L-methionine (R)-S-oxide + Reduced thioredoxin | cytosol | - | B820_RS0101565 | -

Genes: B820_RS0101775, B820_RS0101770, B820_RS0101780, B820_RS0101790, B820_RS0107860, B820_RS0114385, B820_RS0114390, B820_RS0101565

Subsystem: Others